Mada85 (Talon-Jost/SynCom): glucosinolate biosynthesis from homomethionine
Organism: an organism or community that the file does not name
7 reactions and 4 genes.

reaction | equation | compartment | EC | gene rule | PMID
L-Cysteine hydrogen-sulfide-lyase (deaminating; pyruvate-forming) | H2O + L-Cysteine => H+ + Pyruvate + NH3 + H2S | cytosol | 4.4.1.1, 4.2.1.15 | gnl_DSMZ_unitig_0_quiver_consensus_1164917_1166221 or gnl_DSMZ_unitig_0_quiver_consensus_1931995_1930985 or gnl_DSMZ_unitig_0_quiver_consensus_2573318_2572194 or gnl_DSMZ_unitig_0_quiver_consensus_966678_965632 | -
L-Cystine L-Cysteine-lyase (deaminating) | H2O + L-Cystine <=> Pyruvate + NH3 + Thiocysteine | cytosol | 4.4.1.1, 4.2.1.15 | gnl_DSMZ_unitig_0_quiver_consensus_1164917_1166221 or gnl_DSMZ_unitig_0_quiver_consensus_1931995_1930985 or gnl_DSMZ_unitig_0_quiver_consensus_2573318_2572194 or gnl_DSMZ_unitig_0_quiver_consensus_966678_965632 | -
Cystathionine L-homocysteine-lyase (deaminating) | H2O + Cystathionine => Pyruvate + NH3 + Homocysteine | cytosol | 4.4.1.13, 4.4.1.6, 4.4.1.8 | gnl_DSMZ_unitig_0_quiver_consensus_1164917_1166221 or gnl_DSMZ_unitig_0_quiver_consensus_1931995_1930985 or gnl_DSMZ_unitig_0_quiver_consensus_2573318_2572194 or gnl_DSMZ_unitig_0_quiver_consensus_966678_965632 | -
Selenocystathionine L-homocysteine-lyase (deaminating) | H2O + Selenocystathionine => Pyruvate + NH3 + Selenohomocysteine | cytosol | 4.4.1.13, 4.4.1.6, 4.4.1.8 | gnl_DSMZ_unitig_0_quiver_consensus_1164917_1166221 or gnl_DSMZ_unitig_0_quiver_consensus_1931995_1930985 or gnl_DSMZ_unitig_0_quiver_consensus_2573318_2572194 or gnl_DSMZ_unitig_0_quiver_consensus_966678_965632 | -
S-Alkyl-L-cysteine alkylthiol-lyase (deaminating) | H2O + H+ + S-Alkyl-L-cysteine => Pyruvate + NH3 + Alkyl thiol | cytosol | 4.4.1.13, 4.4.1.6, 4.4.1.8 | gnl_DSMZ_unitig_0_quiver_consensus_1164917_1166221 or gnl_DSMZ_unitig_0_quiver_consensus_1931995_1930985 or gnl_DSMZ_unitig_0_quiver_consensus_2573318_2572194 or gnl_DSMZ_unitig_0_quiver_consensus_966678_965632 | -
RS-CH2-CH(NH3+)COO- thiol-lyase (deaminating) | H2O + H+ + S-Aryl-L-cysteine => Pyruvate + NH3 + RSH | cytosol | 4.4.1.13, 4.4.1.6, 4.4.1.8 | gnl_DSMZ_unitig_0_quiver_consensus_1164917_1166221 or gnl_DSMZ_unitig_0_quiver_consensus_1931995_1930985 or gnl_DSMZ_unitig_0_quiver_consensus_2573318_2572194 or gnl_DSMZ_unitig_0_quiver_consensus_966678_965632 | -
L-cystathionine L-homocysteine-lyase (deaminating; pyruvate-forming) | H2O + (2R)-2-azaniumyl-4-{[(2R)-2-azaniumyl-2-carboxylatoethyl]sulfanyl}butanoate => Pyruvate + NH3 + Homocysteine | cytosol | 4.4.1.13, 4.4.1.6, 4.4.1.8 | gnl_DSMZ_unitig_0_quiver_consensus_1164917_1166221 or gnl_DSMZ_unitig_0_quiver_consensus_1931995_1930985 or gnl_DSMZ_unitig_0_quiver_consensus_2573318_2572194 or gnl_DSMZ_unitig_0_quiver_consensus_966678_965632 | -

Genes: gnl_DSMZ_unitig_0_quiver_consensus_1164917_1166221, gnl_DSMZ_unitig_0_quiver_consensus_1931995_1930985, gnl_DSMZ_unitig_0_quiver_consensus_2573318_2572194, gnl_DSMZ_unitig_0_quiver_consensus_966678_965632